Beta-alanine metabolism in Salmonella enterica subsp enterica serovar Bareilly str 06 0784
Subsystem of AGORA2 Salmonella enterica subsp enterica serovar Bareilly str 06 0784, a genome-scale metabolic model of Salmonella enterica subsp enterica serovar Bareilly str 06 0784, version 2.01. It holds 8 reactions and 16 genes.

reaction | equation | compartment | EC | gene rule | PMID
ABUTD: Aminobutyraldehyde Dehydrogenase | 4-Aminobutanal + H2O + NAD+ => 4-Aminobutanoate + 2 H+ + NADH | cytosol | 1.2.1.-, 1.2.1.19, 1.2.1.3 | (B386_RS0106565 or WP_000183988.1 or WP_001075642.1 or WP_000153505.1 or WP_001097689.1) or B386_RS0103455 or (WP_000799937.1 or B386_RS0107895) | -
ABUTR: 4-Aminobutyraldehyde:nad[c]+ oxidoreductase | 4-Aminobutanal + H2O + NADP+ <=> 4-Aminobutanoate + 2 H+ + NADPH | cytosol | 1.2.1.3 | B386_RS0106565 or WP_000183988.1 or WP_001097689.1 or WP_000153505.1 or WP_001075642.1 | -
ASP1DC: Aspartate 1-Decarboxylase | L-aspartate + H+ => beta-alanine + CO2 | cytosol | 4.1.1.11, 4.1.1.15 | 1212554.4.1186.peg | -
BAMHH: beta-Alanyl-N(pai)-methyl-L-histidine hydrolase | Anserine + H2O <=> 3-Methylhistidine + beta-alanine | cytosol | - | WP_000308316.1 | -
CEBALAOR: N-(D-1-carboxyethyl)-beta-alanine:NAD+ oxidoreductase(beta-alanine-forming) | beta-Alanopine + H2O + NAD+ <=> beta-alanine + H+ + NADH + Pyruvate | cytosol | - | WP_000624379.1 or B386_RS0106255 | -
NABALAAH: N-Acetyl-beta-alanine amidohydrolase | H2O + N-Acetyl-beta-alanine <=> Acetate + beta-alanine | cytosol | - | WP_000271186.1 or B386_RS0108490 | -
BACOAAL: beta-Alanyl-CoA cmmonia-lyase | beta-Alanyl-CoA <=> H+ + Ammonium + acryloyl-CoA(4-) | cytosol | - | WP_001230054.1 or B386_RS0110880 | -
BAMPPALDOX: Beta-Aminopropion Aldehyde:NAD+ Oxidoreductase | beta-Aminopropion aldehyde + H2O + NAD+ => beta-alanine + 2 H+ + NADH | cytosol | - | B386_RS0106565 or WP_000183988.1 or WP_001075642.1 or WP_000153505.1 or WP_001097689.1 | -

Genes: B386_RS0106565, WP_000183988.1, WP_001075642.1, WP_000153505.1, WP_001097689.1, B386_RS0103455, WP_000799937.1, B386_RS0107895, 1212554.4.1186.peg, WP_001230054.1, B386_RS0110880, WP_000308316.1, WP_000624379.1, B386_RS0106255, WP_000271186.1, B386_RS0108490